One subsystem of SRR9219825.asm1 (Gibbons-Lab/2021_microbiome_course_data), a genome-scale metabolic model of an organism or community that the file does not name: 11 reactions and 15 genes.
The model file names no subsystems; reactions are grouped by the subsystem or pathway that their identifiers have in BiGG, VMH, KEGG or MetaCyc, so a group may be only a fragment of its pathway.

1. ATP synthase (four protons for one ATP) (periplasm), EC 3.6.3.14
   ADP [cytosol] + 4 H+ [periplasm] + Phosphate [cytosol] <-> ATP [cytosol] + H2O [cytosol] + 3 H+ [cytosol]
   Genes: k141_59_54 and k141_59_55 and k141_59_56

2. Calcium transport via ABC system, EC 3.6.3.8
   ATP [cytosol] + Calcium [extracellular space] + H2O [cytosol] -> ADP [cytosol] + Calcium [cytosol] + H+ [cytosol] + Phosphate [cytosol]
   Genes: k141_19_3

3. NAD transhydrogenase, EC 1.6.1.1, 1.6.1.2, 1.6.1.3
   NAD+ + NADPH -> NADH + NADP+  (cytosol)
   Genes: k141_20_278 or (k141_20_276 and k141_20_278) or (k141_20_276 and k141_20_277 and k141_20_278)

4. Polyphosphate kinase
   ATP + Phosphate -> ADP + Diphosphate  (cytosol)
   Genes: k141_20_438 or k141_47_38

5. Polyphosphate kinase
   ATP + Diphosphate -> ADP + Inorganic triphosphate  (cytosol)
   Genes: k141_20_438 or k141_47_38

6. Succinate dehyrdogenase
   FADH2 + Ubiquinone-8 -> FAD + Ubiquinol-8  (cytosol)
   Genes: k141_20_420 and k141_20_421

7. Succinate dehydrogenase (irreversible)
   Ubiquinone-8 + Succinate -> Fumarate + Ubiquinol-8  (cytosol)
   Genes: k141_20_420 or (k141_20_420 and k141_20_421)

8. NAD(P) transhydrogenase (periplasm), EC 1.6.1.1
   2 H+ [periplasm] + NADH [cytosol] + NADP+ [cytosol] -> 2 H+ [cytosol] + NAD+ [cytosol] + NADPH [cytosol]
   Genes: k141_20_276 and k141_20_278

9. Thioredoxin reductase (NADPH), EC 1.6.4.5, 1.8.1.9
   H+ + NADPH + Oxidized thioredoxin -> NADP+ + Reduced thioredoxin  (cytosol)
   Genes: k141_21_30 or k141_61_17 or k141_63_60 or (k141_61_17 and k141_63_60)

10. NADPH Quinone Reductase (Menaquinone-8)
   H+ + Menaquinone 8 + NADPH -> Menaquinol 8 + NADP+  (cytosol)
   Genes: k141_20_247

11. Trithionate Reductase
   Menaquinol 8 [cytosol] + Trithionate [periplasm] -> 4 H+ [cytosol] + Menaquinone 8 [cytosol] + Sulfite [periplasm] + Thiosulfate [periplasm]

Genes: k141_59_54, k141_59_55, k141_59_56, k141_19_3, k141_20_247, k141_20_278, k141_20_276, k141_20_277, k141_20_438, k141_47_38, k141_20_420, k141_20_421, k141_21_30, k141_61_17, k141_63_60

Subsystem: Oxidative Phosphorylation